One subsystem of output_orthofinder_from_ec042 (PaulineGHG/aucomana), a genome-scale metabolic model of an organism or community that the file does not name: 3 reactions and 3 genes.

- ADP-D-glycero-β-D-manno-heptose => ADP-L-glycero-β-D-manno-heptose in the cytosol. ADP-L-glycero-D-manno-heptose-6-epimerase, encoded by c4445.
- D-sedoheptulose 7-phosphate => D-glycero-D-manno-heptose 7-phosphate in the cytosol. phosphoheptose isomerase, encoded by c0372.
- D-glycero-β-D-manno-heptose 1,7-bisphosphate + H2O => D-glycero-β-D-manno-heptose 1-phosphate + phosphate in the cytosol. D,D-heptose 1,7-bisphosphate phosphatase, encoded by c0241.

Subsystem: ADP-L-glycero-beta-D-manno-heptose biosynthesis